Path2Models BMID000000142305: Biosynthesis of unsaturated fatty acids
Organism: [Eubacterium] cylindroides T2-87
5 reactions and 4 genes.
The model assigns no subsystems; reactions are grouped by the KEGG pathway of their KEGG reaction, so a group may be only a fragment of its pathway. Arrows are two-way because the pipeline did not curate directions.

reaction | equation | compartment | EC | gene rule | PMID
R07764 | H2O + (2E)-Octadecenoyl-[acp] <=> 3-Hydroxyoctadecanoyl-[acp] | intracellular | 4.2.1.134 | EC1_01250 | -
R07763 | H(+) + 3-Oxostearoyl-[acp] + NADPH <=> 3-Hydroxyoctadecanoyl-[acp] + NADP(+) | intracellular | 1.1.1.100 | EC1_01270 | -
R07759 | H(+) + 3-oxooctadecanoyl-CoA(4-) + NADPH <=> 3-hydroxyoctadecanoyl-CoA(4-) + NADP(+) | intracellular | 1.1.1.-, 1.1.1.211, 1.1.1.330 | EC1_01270 | -
R07762 | CO(2) + 3-Oxostearoyl-[acp] + holo-[acyl-carrier protein] <=> carboxyacetyl-[acyl-carrier protein] + palmitoyl-[acyl-carrier protein] | intracellular | 2.3.1.179, 2.3.1.199, 2.3.1.41 | EC1_01260 | -
R07765 | H(+) + NADH(2-) + (2E)-Octadecenoyl-[acp] <=> Octadecanoyl-[acyl-carrier protein] + NAD(+) | intracellular | 1.3.1.93 | EC1_01300 | -

Genes: EC1_01250, EC1_01260, EC1_01270, EC1_01300